Arginine and proline metabolism in Salmonella enterica subsp enterica serovar Enteritidis str CDC 2010K 1580
Subsystem of AGORA2 Salmonella enterica subsp enterica serovar Enteritidis str CDC 2010K 1580, a genome-scale metabolic model of Salmonella enterica subsp enterica serovar Enteritidis str CDC 2010K 1580, version 2.01. It holds 33 reactions and 33 genes.

- 5-Deoxyadenosine + H2O → 5-deoxyribose + Adenine in the cytosol. 5-deoxyadenosine nuclosidase, no gene assigned.
- N(2)-acetyl-L-ornithine + 2-Oxoglutarate ⇌ 2-acetamido-5-oxopentanoate + L-glutamate in the cytosol. acetylornithine transaminase (EC 2.6.1.11), encoded by 882876.3.138_7.peg.
- ATP + L-glutamate → ADP + L-Glutamate 5-phosphate in the cytosol. glutamate 5-kinase (EC 2.7.2.11), encoded by 882876.3.1031.peg.
- L-Glutamate 5-phosphate + H+ + NADPH ⇌ L-Glutamate 5-semialdehyde + NADP+ + phosphate in the cytosol. Glutamate-5-semialdehyde dehydrogenase, reversible (EC 1.2.1.41), encoded by 882876.3.1032.peg.
- N(2)-acetyl-L-ornithine + L-glutamate ⇌ N-acetyl-L-glutamate(2-) + Ornithine in the cytosol. ornithine transacetylase (EC 2.3.1.35), encoded by 882876.3.139.peg.
- N-acetyl-L-glutamate(2-) + ATP → N-acetyl-L-gamma-glutamyl phosphate(3-) + ADP in the cytosol. acetylglutamate kinase (EC 2.7.2.8), encoded by SEEE1580_RS24560.
- S-Adenosyl-L-methionine + H+ → S-Adenosylmethioninamine + CO2 in the cytosol. Adenosylmethionine Decarboxylase (EC 4.1.1.50), encoded by SEEE1580_RS26730.
- Allophanate + H2O + 3 H+ → 2 CO2 + 2 Ammonium in the cytosol. allophanate hydrolase (EC 3.5.1.54), encoded by SEEE1580_RS30620 and SEEE1580_RS30615.
- 4-Guanidinobutanamide + H2O → 4-Guanidinobutanoate + Ammonium in the cytosol. amidase (EC 3.5.1.4), encoded by SEEE1580_RS30200 or SEEE1580_RS28650.
- H2O + 2-Phenylacetamide → Ammonium + phenylacetate in the cytosol. amidase (EC 3.5.1.4), encoded by SEEE1580_RS28650 or SEEE1580_RS30200.
- Acetamide + H2O → Acetate + Ammonium in the cytosol. amidase (EC 3.5.1.4), encoded by SEEE1580_RS28650 or SEEE1580_RS30200.
- Acrylamide + H2O → acrylate + Ammonium in the cytosol. amidase (EC 3.5.1.4), encoded by SEEE1580_RS28650 or SEEE1580_RS30200.
- L-arginine + H2O → L-citrulline + Ammonium in the cytosol. Arginine deiminase (EC 3.5.3.6), encoded by SEEE1580_RS40200.
- L-arginine + H+ → agmatinium(2+) + CO2 in the cytosol. arginine decarboxylase (EC 4.1.1.19), encoded by SEEE1580_RS40925 or SEEE1580_RS43905.
- agmatinium(2+) + H2O → Putrescine + Urea in the cytosol. agmatinase (EC 3.5.3.11), encoded by SEEE1580_RS43950.
- 2-Oxoglutarate + Putrescine → 4-Aminobutanal + L-glutamate in the cytosol. Putrescine Transaminase (EC 2.6.1.29), encoded by SEEE1580_RS43255.
- L-arginine + Succinyl-CoA → CoA + H+ + N2-Succinyl-L-arginine in the cytosol. Arginine succinyltransferase (EC 2.3.1.109), encoded by SEEE1580_RS32970.
- 2 H2O + 2 H+ + N2-Succinyl-L-arginine → CO2 + 2 Ammonium + N2-Succinyl-L-ornithine in the cytosol. Succinylarginine dihydrolase (EC 2.6.1.69), encoded by SEEE1580_RS32980.
- 2-Oxoglutarate + N2-Succinyl-L-ornithine → L-glutamate + N2-Succinyl-L-glutamate 5-semialdehyde in the cytosol. Succinylornithine transaminase (EC 2.6.1.81), encoded by SEEE1580_RS32965.
- H2O + NAD+ + N2-Succinyl-L-glutamate 5-semialdehyde → 2 H+ + NADH + N2-Succinyl-L-glutamate in the cytosol. Succinylglutamic semialdehyde dehydrogenase (EC 1.2.1.71), encoded by SEEE1580_RS32975.
- H2O + N2-Succinyl-L-glutamate → L-glutamate + Succinate in the cytosol. Succinylglutamate desuccinylase (EC 3.5.1.96), encoded by SEEE1580_RS32985.
- ATP + CO2 + Ammonium ⇌ ADP + Carbamoyl phosphate + 2 H+ in the cytosol. Carbamate kinase (EC 2.7.2.2), encoded by SEEE1580_RS29755 or SEEE1580_RS40205.
- 2-Oxoglutarate + erythro-4-hydroxy-L-glutamate(1-) → 4-hydroxy-2-oxoglutarate(2-) + L-glutamate in the cytosol. L-Erythro-4-Hydroxyglutamate:2-Oxoglutarate Aminotransferase (EC 2.6.1.1), encoded by SEEE1580_RS24645 or SEEE1580_RS37100.
- 4-hydroxy-2-oxoglutarate(2-) ⇌ glyoxylate + Pyruvate in the cytosol. 2-dehydro-3-deoxy-phosphogluconate aldolase (EC 4.1.2.14), encoded by (SEEE1580_RS36005 or SEEE1580_RS40295 or SEEE1580_RS25640) and SEEE1580_RS36005.
- 5-Methylthioadenosine + H2O → 5-Methylthio-D-ribose + Adenine in the cytosol. methylthioadenosine nucleosidase (EC 3.2.2.16), encoded by SEEE1580_RS26940 and SEEE1580_RS26940.
- NADP+ + L-proline ⇌ 1-Pyrroline-5-carboxylate + 2 H+ + NADPH in the cytosol. L-ProlineNADP+ 5-oxidoreductase (EC 1.5.1.2), encoded by SEEE1580_RS29040.
- NAD+ + L-proline → 1-Pyrroline-5-carboxylate + 2 H+ + NADH in the cytosol. L-ProlineNAD+ 5-Oxidoreductase (EC 1.5.1.2, 1.5.99.8), encoded by SEEE1580_RS29040.
- FAD + L-proline → 1-Pyrroline-5-carboxylate + FADH2 + H+ in the cytosol. Proline Dehydrogenase (EC 1.5.-.-, 1.5.99.8), encoded by SEEE1580_RS36700 or SEEE1580_RS46295.
- trans-4-hydroxy-L-proline + FAD ⇌ L-1-Pyrroline-3-hydroxy-5-carboxylate + FADH2 + H+ in the cytosol. Proline dehydrogenase (trans-4-Hydroxy-L-proline) (EC 1.5.99.8), encoded by SEEE1580_RS46295 or SEEE1580_RS36700.
- Glutathionylspermidine + H2O → Reduced glutathione + Spermidine in the cytosol. Glutathionylspermidine amidase (EC 3.5.1.78), encoded by SEEE1580_RS43650.
- ATP + Reduced glutathione + Spermidine → ADP + Glutathionylspermidine + H+ + phosphate in the cytosol. Glutathionylspermidine synthetase (EC 6.3.1.8), encoded by SEEE1580_RS43650.
- Acetyl-CoA + Spermidine → N(1)-acetylspermidinium(2+) + CoA + H+ in the cytosol. Spermidine acetyltransferase (EC 2.3.1.57), encoded by SEEE1580_RS33925.
- Acetyl-CoA + Spermidine → CoA + H+ + N(8)-acetylspermidinium(2+) in the cytosol. Spermidine acetyltransferase (N8) (EC 2.3.1.57, 2.6.1.29), encoded by SEEE1580_RS33925.